A KEGG organism pathway
Organism: Streptococcus anginosus C1051 (Prokaryotes > Bacteria > Bacilli > Streptococcus)
Genes are placed on KEGG's reference pathway by orthology. The organism may not use every step.

Reactions
Phosphatidate => CDP-diacylglycerol. CTP + Phosphatidate <=> Diphosphate + CDP-diacylglycerol (R01799, EC 2.7.7.41). Catalysed by phosphatidate cytidylyltransferase: cdsA (SAIN_0208).
1,2-Diacyl-sn-glycerol => Phosphatidate. ATP + 1,2-Diacyl-sn-glycerol <=> ADP + Phosphatidate (R02240, EC 2.7.1.107). Catalysed by diacylglycerol kinase (ATP): SAIN_0886.
sn-Glycero-3-phosphocholine => sn-Glycerol 3-phosphate + Choline. sn-Glycero-3-phosphocholine + H2O <=> Choline + sn-Glycerol 3-phosphate (R01030, EC 3.1.4.46). Catalysed by glycerophosphoryl diester phosphodiesterase: SAIN_0157.
sn-Glycerol 3-phosphate <=> Glycerone phosphate. sn-Glycerol 3-phosphate + NAD+ <=> Glycerone phosphate + NADH + H+ (R00842, EC 1.1.1.94). Catalysed by glycerol-3-phosphate dehydrogenase (NAD(P)+): gpsA (SAIN_1618).
1-Acyl-sn-glycerol 3-phosphate => Phosphatidate. Phosphatidate + CoA <=> 1-Acyl-sn-glycerol 3-phosphate + Acyl-CoA (R02241, EC 2.3.1.51). Catalysed by 1-acyl-sn-glycerol-3-phosphate acyltransferase: SAIN_1260.
sn-Glycerol 3-phosphate <=> Glycerone phosphate. sn-Glycerol 3-phosphate + NADP+ <=> Glycerone phosphate + NADPH + H+ (R00844, EC 1.1.1.94). Catalysed by glycerol-3-phosphate dehydrogenase (NAD(P)+): gpsA.
sn-Glycerol 3-phosphate => 1-Acyl-sn-glycerol 3-phosphate. Acyl phosphate + sn-Glycerol 3-phosphate <=> 1-Acyl-sn-glycerol 3-phosphate + Orthophosphate (R12241, EC 2.3.1.275). Catalysed by acyl phosphate:glycerol-3-phosphate acyltransferase: SAIN_0988.
sn-Glycero-3-phosphoethanolamine => Ethanolamine + sn-Glycerol 3-phosphate. sn-Glycero-3-phosphoethanolamine + H2O <=> Ethanolamine + sn-Glycerol 3-phosphate (R01470, EC 3.1.4.46). Catalysed by glycerophosphoryl diester phosphodiesterase: SAIN_0157.
CDP-diacylglycerol => Phosphatidylglycerophosphate. CDP-diacylglycerol + sn-Glycerol 3-phosphate <=> CMP + Phosphatidylglycerophosphate (R01801, EC 2.7.8.5). Catalysed by CDP-diacylglycerol---glycerol-3-phosphate 3-phosphatidyltransferase: pgsA (SAIN_1819).
Phosphatidylglycerophosphate => Phosphatidylglycerol. Phosphatidylglycerophosphate + H2O <=> Phosphatidylglycerol + Orthophosphate (R02029, EC 3.1.3.27). Catalysed by phosphatidylglycerophosphatase: SAIN_1418.
Phosphatidylglycerol => Cardiolipin. 2 Phosphatidylglycerol <=> Cardiolipin + Glycerol (R07390, EC 2.7.8.-). Catalysed by cardiolipin synthase A/B: cls (SAIN_1738).

Name of this pathway: Glycerophospholipid metabolism - Streptococcus anginosus C1051
KEGG pathway sang00564
Class: Metabolism > Lipid metabolism
